Halomonas_RASTV1 (EnuhBlaise/Halomonas-elongata-Genome-Scale-Model): Reactions with no subsystem
Organism: an organism or community that the file does not name
16 reactions and 12 genes.

1. Alcohol dehydrogenase (propanol) (ALCD3), EC 1.1.1.202
   NAD+ + 1-Propanol <-> H+ + NADH + Propanal  (cytosol)
   Genes: fig_6666666_879901_peg_1223

2. 4 carboxymuconolactone decarboxylase (CMLDC), EC 4.1.1.44
   4-Carboxymuconolactone -> CO2 + H+ + 5-Oxo-4,5-dihydrofuran-2-acetate  (cytosol)

3. CYSS2, EC 2.5.1.47
   O-Acetyl-L-serine + Thiosulfate -> Acetate + S-Sulfo-L-cysteine  (cytosol)
   Genes: fig_6666666_879901_peg_2445

4. 3 hydroxyacyl CoA dehydratase  3 hydroxydodecanoyl CoA (ECOAH5_2)
   (S)-3-Hydroxydodecanoyl-CoA <-> H2O + Trans Dodec 2 enoyl CoA  (cytosol)
   Genes: fig_6666666_879901_peg_3259

5. Flavodoxin reductase (NADPH) (FLDR), EC 1.19.1.1, 1.19.1.
   H+ + NADPH + Flavodoxin (oxidized) - obsolete -> NADP+ + Flavodoxin (reduced) - obsolete  (cytosol)
   Genes: fig_6666666_879901_peg_152 or fig_6666666_879901_peg_2993 or fig_6666666_879901_peg_3037

6. Glutaredoxin reductase (GRXR), EC 1.8.4.2
   Glutaredoxin (oxidized) + 2 Reduced glutathione -> Glutaredoxin (reduced) + Oxidized glutathione  (cytosol)
   Genes: fig_6666666_879901_peg_1107 or fig_6666666_879901_peg_2886

7. Glutathione peroxidase (GTHPe_1)
   Oxidized glutathione + 2 H2O <-> 2 Reduced glutathione + Hydrogen peroxide  (extracellular space)
   Genes: fig_6666666_879901_peg_1392

8. 3-ketoacyl-CoA thiolase (KAT2), EC 2.3.1.9
   3-Oxohexanoyl-CoA + CoA -> Acetyl-CoA + Butanoyl-CoA  (cytosol)
   Genes: fig_6666666_879901_peg_1830 or fig_6666666_879901_peg_2360

9. Hydroxymethylglutaryl CoA synthase (ir) (HMGCOASi), EC 2.3.3.10
   Acetoacetyl-CoA + Acetyl-CoA + H2O -> CoA + H+ + Hydroxymethylglutaryl CoA C27H39N7O20P3S  (cytosol)

10. 3-ketoacyl-CoA thiolase (KAT3), EC 2.3.1.9
   3-Oxooctanoyl-CoA + CoA -> Acetyl-CoA + Hexanoyl-CoA (n-C6:0CoA)  (cytosol)
   Genes: fig_6666666_879901_peg_2360

11. 3-ketoacyl-CoA thiolase (KAT4), EC 2.3.1.9
   3-Oxodecanoyl-CoA + CoA -> Acetyl-CoA + Octanoyl-CoA (n-C8:0CoA)  (cytosol)
   Genes: fig_6666666_879901_peg_2360

12. 3-ketoacyl-CoA thiolase (KAT5), EC 2.3.1.9
   3-Oxododecanoyl-CoA + CoA -> Acetyl-CoA + Decanoyl-CoA (n-C10:0CoA)  (cytosol)
   Genes: fig_6666666_879901_peg_2360

13. 3-ketoacyl-CoA thiolase (KAT6), EC 2.3.1.9
   3-Oxotetradecanoyl-CoA + CoA -> Acetyl-CoA + Dodecanoyl-CoA (n-C12:0CoA)  (cytosol)
   Genes: fig_6666666_879901_peg_2360

14. 3-ketoacyl-CoA thiolase (KAT7), EC 2.3.1.9
   3-Oxohexadecanoyl-CoA + CoA -> Acetyl-CoA + Tetradecanoyl-CoA (n-C14:0CoA)  (cytosol)
   Genes: fig_6666666_879901_peg_2360

15. Succinyldiaminopimelate transaminase (SDPTAi), EC 2.6.1.17
   L-Glutamate + N-Succinyl-2-L-amino-6-oxoheptanedioate -> 2-Oxoglutarate + N-Succinyl-LL-2,6-diaminoheptanedioate  (cytosol)
   Genes: fig_6666666_879901_peg_1385

16. Biomass reaction (Growth)
   0.000215957 10-Formyltetrahydrofolate + 0.497466 L-Alanine + 0.000215957 S-Adenosyl-L-methionine + 0.286451 L-Arginine + 0.233442 L-Asparagine + 0.233442 L-Aspartate + 52.4155 ATP + 0.00504062 Calcium + 0.00504062 Chloride + 0.000557809 CoA + 9.68419e-05 Co2+ + 0.129292 CTP + 0.000686609 Cu2+ + 0.0886878 L-Cysteine + 0.0253397 DATP + 0.0261638 DCTP + 0.0261638 DGTP + 0.0253397 DTTP + 0.000215957 FAD + 0.00650293 Fe2+ + 0.00756142 Fe3+ + 0.254849 L-Glutamine + 0.254849 L-Glutamate + 0.59329 Glycine + 0.208303 GTP + 47.0666 H2O + 0.0917461 L-Histidine + 0.281354 L-Isoleucine + 0.189029 Potassium + 0.436303 L-Leucine + 0.332324 L-Lysine + 0.148832 L-Methionine + 0.00840103 Magnesium + 0.000215957 5,10-Methylenetetrahydrofolate + 0.000669178 Mn2+ + 9.68419e-05 Menaquinol 8 + 0.00177318 NAD+ + 0.000432883 NADP+ + 0.179414 L-Phenylalanine + 0.214074 L-Proline + 0.000215957 Pyridoxal 5'-phosphate + 0.000215957 Riboflavin + 0.208977 L-Serine + 0.004201 Sulfate + 0.000215957 5,6,7,8-Tetrahydrofolate + 0.000215957 Thiamine diphosphate + 0.245675 L-Threonine + 0.0550478 L-Tryptophan + 0.133541 L-Tyrosine + 0.0968419 Undecaprenyl-diphospho-N-acetylmuramoyl-(N-acetylglucosamine)-L-ala-D-glu-meso-2,6-diaminopimeloyl-D-ala-D-ala + 0.139553 UTP + 0.409798 L-Valine + 0.000330231 Zinc -> 52.2462 ADP + 52.2462 H+ + 52.242 Phosphate + 0.749462 Diphosphate  (cytosol)

Genes: fig_6666666_879901_peg_1223, fig_6666666_879901_peg_2445, fig_6666666_879901_peg_3259, fig_6666666_879901_peg_152, fig_6666666_879901_peg_2993, fig_6666666_879901_peg_3037, fig_6666666_879901_peg_1107, fig_6666666_879901_peg_2886, fig_6666666_879901_peg_1392, fig_6666666_879901_peg_1830, fig_6666666_879901_peg_2360, fig_6666666_879901_peg_1385